2702.484 (emmamglass/bacterialvaginosis_interactions): Exchange and demand reactions
Organism: Gardnerella vaginalis
68 reactions.

Boundary reactions, extracellular, both ways: Cl-; Celloheptaose; Co3+; dAMP; Ala-Ala; L-Prolinylglycine; fructoselysine; Citrate; Tetradecenoyl-CoA; UDP-N-acetylglucosamine; tetracosanoate; Sphinganine 1-phosphate; Malonyl-CoA; Farnesyldiphosphate; Selenocysteine; L-ala-L-his; Ca2+; 3MOP; L-ala-L-leu; 5-Methyltetrahydrofolate; Mn2+; K+; Farnesylfarnesylgeraniol; Supraene; FADH2; L-ala-L-gln; Na+; 3-Methyl-2-oxobutanoate; hexadecanoyl-acp; L-met-L-ala; fe3; Selenite; TPP; Dethiobiotin; Oxaloacetate; Mg; Acetyl-ACP; L-alanine-D-glutamate-meso-2,6-diaminoheptanedioate-D-alanine; Tetrathionate; Catechol; H+; Sulfite; methymenaquinol 7; H2O; L-Alanine; L-Arginine; L-Asparagine; L-Aspartate; L-Cysteine; L-Glutamine; L-Glutamate; Glycine; L-Histidine; L-Isoleucine; L-Leucine; L-Lysine; L-Methionine; L-Phenylalanine; L-Proline; L-Serine; L-Threonine; L-Tryptophan; L-Tyrosine; L-Valine; D-Glucose; Co2+; Fe2+.
Boundary reactions, cytosol, leaves the system: Biomass.